Lactobacillus taiwanensis strain 609u (Tjmoutinho/Lactobacillus): Tyrosine metabolism
Organism: Lactobacillus taiwanensis
4 reactions and 5 genes.
The model file names no subsystems; reactions are grouped by the subsystem or pathway that their identifiers have in BiGG, VMH, KEGG or MetaCyc, so a group may be only a fragment of its pathway.

1. L-tyrosine carboxy-lyase (tyramine-forming), EC 4.1.1.25, 4.1.1.28
   H+ + L-Tyrosine -> CO2 + Tyramine  (cytosol)
   Genes: 508451_._3_._peg_._1436

2. 3,4-Dihydroxy-L-phenylalanine carboxy-lyase, EC 4.1.1.25, 4.1.1.28
   H+ + L-Dopa <-> CO2 + Dopamine  (cytosol)
   Genes: 508451_._3_._peg_._1436

3. 4-Hydroxyphenylpyruvate:oxygen oxidoreductase (decarboxylating), EC 1.2.3.13
   O2 + 2 p-hydroxyphenylpyruvate <-> 2 CO2 + 2 4-Hydroxyphenylacetate  (cytosol)
   Genes: 508451_._3_._peg_._728

4. 3,4-Dihydroxyphenylethyleneglycol:NAD+ oxidoreductase, EC 1.1.1.1
   NAD + 3,4-Dihydroxyphenylethyleneglycol <-> NADH + H+ + 3,4-Dihydroxymandelaldehyde  (cytosol)
   Genes: 508451_._3_._peg_._1632 or 508451_._3_._peg_._1960 or 508451_._3_._peg_._2352

Genes: 508451_._3_._peg_._1436, 508451_._3_._peg_._728, 508451_._3_._peg_._1632, 508451_._3_._peg_._1960, 508451_._3_._peg_._2352